Purine synthesis in Enterococcus faecalis ERV25
Subsystem of AGORA2 Enterococcus faecalis ERV25, a genome-scale metabolic model of Enterococcus faecalis ERV25, version 2.01. It holds 11 reactions and 13 genes.

1. adenylsuccinate lyase, EC 4.3.2.2
   N6-(1,2-Dicarboxyethyl)-AMP <-> AMP + Fumarate  (cytosol)
   Genes: (HMPREF1331_RS08215 or WP_002359782.1) or (HMPREF1331_RS08215 or WP_002359782.1)
   Rhea 16856; KEGG R01083; MetaNetX MNXR95493

2. adenylosuccinate lyase, EC 4.3.2.2
   (S)-2-[5-Amino-1-(5-phospho-D-ribosyl)imidazole-4-carboxamido]succinate <-> 5-Amino-1-(5-Phospho-D-ribosyl)imidazole-4-carboxamide + Fumarate  (cytosol)
   Genes: (WP_002359782.1 or HMPREF1331_RS08215) or (WP_002359782.1 or HMPREF1331_RS08215)
   MetaNetX MNXR95494

3. Phosphoribosylaminoimidazolecarboxamide Formyltransferase, EC 2.1.2.3
   10-Formyltetrahydrofolate + 5-Amino-1-(5-Phospho-D-ribosyl)imidazole-4-carboxamide <-> 5-Formamido-1-(5-phospho-D-ribosyl)imidazole-4-carboxamide + 5,6,7,8-Tetrahydrofolate  (cytosol)
   Genes: 1134788.3.524_12.peg
   Rhea 22195; KEGG R04560; MetaNetX MNXR95639

4. IMP Cyclohydrolase, EC 2.1.2.3, 3.5.4.10
   H2O + IMP <-> 5-Formamido-1-(5-phospho-D-ribosyl)imidazole-4-carboxamide  (cytosol)
   Genes: 1134788.3.524_12.peg
   Rhea 18448; KEGG R01127; MetaNetX MNXR100783

5. Glutamine Phosphoribosyldiphosphate Amidotransferase, EC 2.4.2.14
   L-glutamine + H2O + 5-Phospho-alpha-D-ribose 1-diphosphate -> L-glutamate + Diphosphate + 5-Phospho-beta-D-ribosylamine  (cytosol)
   Genes: 1134788.3.521.peg
   Rhea 14908; KEGG R01072; MetaNetX MNXR100287

6. phosphoribosylglycinamide synthetase, EC 6.3.4.13
   ATP + Glycine + 5-Phospho-beta-D-ribosylamine -> ADP + N1-(5-Phospho-D-ribosyl)glycinamide + H+ + phosphate  (cytosol)
   Genes: 1134788.3.525.peg
   MetaNetX MNXR69784

7. phosphoribosylglycinamide formyltransferase, irreversible, EC 2.1.2.2
   10-Formyltetrahydrofolate + N1-(5-Phospho-D-ribosyl)glycinamide -> N2-Formyl-N1-(5-phospho-D-ribosyl)glycinamide + H+ + 5,6,7,8-Tetrahydrofolate  (cytosol)
   Genes: 1134788.3.523_3.peg
   MetaNetX MNXR2551

8. Phosphoribosylformylglycinamidine Synthase, EC 6.3.5.3
   ATP + N2-Formyl-N1-(5-phospho-D-ribosyl)glycinamide + L-glutamine + H2O -> ADP + 2-(Formamido)-N1-(5-phospho-D-ribosyl)acetamidine + L-glutamate + H+ + phosphate  (cytosol)
   Genes: 1134788.3.518_7.peg or 1134788.3.519_6.peg or 1134788.3.520_5.peg
   MetaNetX MNXR103165

9. phosphoribosylaminoimidazole synthase, EC 6.3.3.1
   ATP + 2-(Formamido)-N1-(5-phospho-D-ribosyl)acetamidine -> ADP + 5-amino-1-(5-phospho-D-ribosyl)imidazole + 2 H+ + phosphate  (cytosol)
   Genes: 1134788.3.522_8.peg
   MetaNetX MNXR103157

10. Phosphoribosylaminoimidazole carboxylase, EC 4.1.1.21
   5-amino-1-(5-phospho-D-ribosyl)imidazole + ATP + Bicarbonate -> 5-amino-1-(5-phospho-D-ribosyl)imidazole-4-carboxylate + ADP + H+ + phosphate  (cytosol)
   Genes: 1134788.3.516_15.peg or 1134788.3.877_15.peg
   MetaNetX MNXR79878

11. phosphoribosylaminoimidazolesuccinocarboxamide synthase, EC 6.3.2.6
   5-amino-1-(5-phospho-D-ribosyl)imidazole-4-carboxylate + L-aspartate + ATP -> (S)-2-[5-Amino-1-(5-phospho-D-ribosyl)imidazole-4-carboxamido]succinate + ADP + H+ + phosphate  (cytosol)
   Genes: 1134788.3.517_10.peg
   MetaNetX MNXR103158

Genes: HMPREF1331_RS08215, WP_002359782.1, 1134788.3.524_12.peg, 1134788.3.516_15.peg, 1134788.3.877_15.peg, 1134788.3.523_3.peg, 1134788.3.521.peg, 1134788.3.525.peg, 1134788.3.522_8.peg, 1134788.3.517_10.peg, 1134788.3.518_7.peg, 1134788.3.519_6.peg, 1134788.3.520_5.peg